Benzoate degradation - Burkholderia pseudomallei TSV202
KEGG pathway but00362
Organism: Burkholderia pseudomallei TSV202 (Prokaryotes > Bacteria > Betaproteobacteria > Burkholderia)
Projected from a reference pathway through KEGG orthologs, so not all of it need apply to this organism.
Class: Metabolism > Xenobiotics biodegradation and metabolism

Catechol ortho-cleavage, catechol => 3-oxoadipate (module M00568, complete in this genome):
1) Catechol => cis,cis-Muconate. Catechol + Oxygen <=> cis,cis-Muconate (R00817, EC 1.13.11.1). Catalysed by catechol 1,2-dioxygenase: catA (X994_5204).
2) cis,cis-Muconate <=> (S)-5-Oxo-2,5-dihydrofuran-2-acetate (R06989, EC 5.5.1.1). Catalysed by muconate cycloisomerase: X994_5205.
3) (S)-5-Oxo-2,5-dihydrofuran-2-acetate <=> 2-Oxo-2,3-dihydrofuran-5-acetate (R06990, EC 5.3.3.4). Catalysed by muconolactone D-isomerase: catC (X994_5203).
4) 2-Oxo-2,3-dihydrofuran-5-acetate => 3-Oxoadipate. 2-Oxo-2,3-dihydrofuran-5-acetate + H2O <=> 3-Oxoadipate (R02991, EC 3.1.1.24). Catalysed by 3-oxoadipate enol-lactonase: pcaD (X994_4645).

Further reactions:
Cyclohexane-1-carboxylate => trans-4-Hydroxycyclohexanecarboxylate. Cyclohexane-1-carboxylate + 2 Reduced ferredoxin + Oxygen + 2 H+ <=> trans-4-Hydroxycyclohexanecarboxylate + 2 Oxidized ferredoxin + H2O (R13327, EC 1.14.15.40). Catalysed by 3-phenylpropionate/trans-cinnamate dioxygenase ferredoxin reductase component: X994_5937, X994_6219; ferredoxin, 2Fe-2S: fdx (X994_153).
4-Hydroxy-2-oxopentanoate => Acetaldehyde + Pyruvate. Acetaldehyde + Pyruvate <=> 4-Hydroxy-2-oxopentanoate (R00750, EC 4.1.3.39). Catalysed by 4-hydroxy 2-oxovalerate aldolase: dmpG (X994_5292).
Acetaldehyde <=> Acetyl-CoA. Acetaldehyde + CoA + NAD+ <=> Acetyl-CoA + NADH + H+ (R00228, EC 1.2.1.10). Catalysed by acetaldehyde dehydrogenase: X994_5291.
2-Hydroxymuconate <=> gamma-Oxalocrotonate (R03966, EC 5.3.2.6). Catalysed by 4-oxalocrotonate tautomerase: X994_5309.
Benzene-1,2,4-triol => 3-Hydroxy-cis,cis-muconate. Benzene-1,2,4-triol + Oxygen <=> 3-Hydroxy-cis,cis-muconate (R04061, EC 1.13.11.37). Catalysed by hydroxyquinol 1,2-dioxygenase: pnpC (X994_6297).
2-Maleylacetate => 3-Oxoadipate. 3-Oxoadipate + NAD+ <=> 2-Maleylacetate + NADH + H+ (R02988, EC 1.3.1.32). Catalysed by maleylacetate reductase: X994_6298.
3-Oxoadipate => 3-Oxoadipyl-CoA. Succinyl-CoA + 3-Oxoadipate <=> Succinate + 3-Oxoadipyl-CoA (R02990, EC 2.8.3.6). Catalysed by 3-oxoadipate CoA-transferase, alpha subunit: pcaI (X994_4648); 3-oxoadipate CoA-transferase, beta subunit: pcaJ (X994_4647).
3-Oxoadipyl-CoA => Succinyl-CoA + Acetyl-CoA. Succinyl-CoA + Acetyl-CoA <=> CoA + 3-Oxoadipyl-CoA (R00829, EC 2.3.1.16, 2.3.1.174). Catalysed by acetyl-CoA acyltransferase: X994_2065; 3-oxoadipyl-CoA thiolase: pcaF (X994_3102), pcaF (X994_4348).
2-Maleylacetate => 3-Oxoadipate. 3-Oxoadipate + NADP+ <=> 2-Maleylacetate + NADPH + H+ (R02989, EC 1.3.1.32). Catalysed by maleylacetate reductase: X994_6298.
3,4-Dihydroxybenzoate => 3-Carboxy-cis,cis-muconate. 3,4-Dihydroxybenzoate + Oxygen <=> 3-Carboxy-cis,cis-muconate (R01631, EC 1.13.11.3). Catalysed by protocatechuate 3,4-dioxygenase, alpha subunit: pcaG (X994_5825); protocatechuate 3,4-dioxygenase, beta subunit: pcaH (X994_5826).
3-Carboxy-cis,cis-muconate => 2-Carboxy-2,5-dihydro-5-oxofuran-2-acetate. 2-Carboxy-2,5-dihydro-5-oxofuran-2-acetate <=> 3-Carboxy-cis,cis-muconate (R03307, EC 5.5.1.2). Catalysed by 3-carboxy-cis,cis-muconate cycloisomerase: pcaB (X994_4646).
2-Carboxy-2,5-dihydro-5-oxofuran-2-acetate <=> 2-Oxo-2,3-dihydrofuran-5-acetate. 2-Carboxy-2,5-dihydro-5-oxofuran-2-acetate <=> 2-Oxo-2,3-dihydrofuran-5-acetate + CO2 (R03470, EC 4.1.1.44). Catalysed by 4-carboxymuconolactone decarboxylase: X994_622, pcaC (X994_4644), X994_4712, X994_6185.
Parapyruvate => Pyruvate. Parapyruvate <=> 2 Pyruvate (R00008, EC 4.1.3.17). Catalysed by 4-hydroxy-4-methyl-2-oxoglutarate aldolase: X994_5288, X994_6547.
4-Hydroxybenzoate <=> 3,4-Dihydroxybenzoate. 4-Hydroxybenzoate + Oxygen + NADPH + H+ <=> 3,4-Dihydroxybenzoate + NADP+ + H2O (R01298, EC 1.14.13.2). Catalysed by p-hydroxybenzoate 3-monooxygenase: X994_4649.
3-Hydroxypimeloyl-CoA => 3-Oxopimeloyl-CoA. 3-Hydroxypimeloyl-CoA + NAD+ <=> 3-Oxopimeloyl-CoA + NADH + H+ (R05305, EC 1.1.1.35). Catalysed by 3-hydroxyacyl-CoA dehydrogenase / enoyl-CoA hydratase / 3-hydroxybutyryl-CoA epimerase: X994_2604; 3-hydroxyacyl-CoA dehydrogenase: X994_555, X994_2066, X994_2278.
3-Oxopimeloyl-CoA => Glutaryl-CoA. 3-Oxopimeloyl-CoA + CoA <=> Glutaryl-CoA + Acetyl-CoA (R05586, EC 2.3.1.16). Catalysed by acetyl-CoA acyltransferase: X994_2065.
Glutaryl-CoA => Crotonoyl-CoA. Glutaryl-CoA + Electron-transferring flavoprotein <=> Crotonoyl-CoA + Reduced electron-transferring flavoprotein + CO2 (R02488, EC 1.3.8.6). Catalysed by glutaryl-CoA dehydrogenase: X994_3411.
Crotonoyl-CoA => (S)-3-Hydroxybutanoyl-CoA. (S)-3-Hydroxybutanoyl-CoA <=> Crotonoyl-CoA + H2O (R03026, EC 4.2.1.17). Catalysed by enoyl-CoA hydratase: X994_3104; 3-hydroxyacyl-CoA dehydrogenase / enoyl-CoA hydratase / 3-hydroxybutyryl-CoA epimerase: X994_2604.
Acetoacetyl-CoA => Acetyl-CoA. 2 Acetyl-CoA <=> CoA + Acetoacetyl-CoA (R00238, EC 2.3.1.16, 2.3.1.9). Catalysed by acetyl-CoA C-acetyltransferase: X994_557, X994_2605, X994_2326, X994_674, X994_668; acetyl-CoA acyltransferase: X994_2065.
4-Carboxy-4-hydroxy-2-oxoadipate <=> Oxaloacetate + Pyruvate (R00350, EC 4.1.3.17). Catalysed by 4-hydroxy-4-methyl-2-oxoglutarate aldolase: X994_5288, X994_6547.
Benzoate => (1R,6S)-1,6-Dihydroxycyclohexa-2,4-diene-1-carboxylate. Benzoate + NADH + H+ + Oxygen <=> (1R,6S)-1,6-Dihydroxycyclohexa-2,4-diene-1-carboxylate + NAD+ (R05621, EC 1.14.12.10). Catalysed by benzoate/toluate 1,2-dioxygenase subunit alpha: benA (X994_5192); benzoate/toluate 1,2-dioxygenase subunit beta: benB (X994_5191); benzoate/toluate 1,2-dioxygenase reductase component: benC (X994_5190).
(1R,6S)-1,6-Dihydroxycyclohexa-2,4-diene-1-carboxylate => Catechol. (1R,6S)-1,6-Dihydroxycyclohexa-2,4-diene-1-carboxylate + NAD+ <=> Catechol + NADH + CO2 + H+ (R00813, EC 1.3.1.25). Catalysed by dihydroxycyclohexadiene carboxylate dehydrogenase: X994_5189.
Benzoate => (1R,6S)-1,6-Dihydroxycyclohexa-2,4-diene-1-carboxylate. Benzoate + NADPH + H+ + Oxygen <=> (1R,6S)-1,6-Dihydroxycyclohexa-2,4-diene-1-carboxylate + NADP+ (R05622, EC 1.14.12.10). Catalysed by benzoate/toluate 1,2-dioxygenase subunit alpha: benA; benzoate/toluate 1,2-dioxygenase subunit beta: benB; benzoate/toluate 1,2-dioxygenase reductase component: benC.

Modules complete in this genome:
Benzoate degradation, benzoate => catechol / methylbenzoate => methylcatechol (M00551)
Catechol ortho-cleavage, catechol => 3-oxoadipate (M00568)
